Reactions with no subsystem in Marinithermus hydrothermalis DSM 14884 (part 2 of 2)
Subsystem of KBase model GCF_000195335.1, a genome-scale metabolic model of Marinithermus hydrothermalis DSM 14884. It holds 192 reactions and 162 genes.

95. 12-methyl-3-oxo-tetra-decanoyl-ACP:NADP+ oxidoreductase (rxn05376_c0), EC 1.1.1.0
   NADPH + H+ + 12-methyl-3-oxo-tetra-decanoyl-ACP <-> NADP + 12-methyl-3-hydroxy-tetra-decanoyl-ACP  (cytosol)
   Genes: MARKY_RS08400 and MARKY_RS09780 and MARKY_RS04270

96. 12-methyl-3-hydroxy-tetra-decanoyl-ACP hydro-lyase (rxn05377_c0), EC 4.2.1.0
   12-methyl-3-hydroxy-tetra-decanoyl-ACP -> H2O + 12-methyl-trans-tetra-dec-2-enoyl-ACP  (cytosol)

97. 12-methyl-trans-tetra-dec-2-enoyl-ACP:NAD+ oxidoreductase (A-specific) (rxn05437_c0), EC 1.3.1.0
   NADH + H+ + 12-methyl-trans-tetra-dec-2-enoyl-ACP -> NAD + 12-methyl-tetra-decanoyl-ACP  (cytosol)
   Genes: MARKY_RS01795

98. 12-methyl-tetra-decanoyl-ACP:malonyl-[acyl-carrier-protein] C-acyltransferase (decarboxylating) (rxn05379_c0), EC 2.3.1.0
   Malonyl-acyl-carrierprotein- + 12-methyl-tetra-decanoyl-ACP -> CO2 + ACP + 14-methyl-3-oxo-hexa-decanoyl-ACP  (cytosol)
   Genes: MARKY_RS04280 and MARKY_RS04260

99. 14-methyl-3-oxo-hexa-decanoyl-ACP:NADP+ oxidoreductase (rxn05380_c0), EC 1.1.1.0
   NADPH + H+ + 14-methyl-3-oxo-hexa-decanoyl-ACP <-> NADP + 14-methyl-3-hydroxy-hexa-decanoyl-ACP  (cytosol)
   Genes: MARKY_RS08400 and MARKY_RS04270 and MARKY_RS09780

100. 14-methyl-3-hydroxy-hexa-decanoyl-ACP hydro-lyase (rxn05381_c0), EC 4.2.1.0
   14-methyl-3-hydroxy-hexa-decanoyl-ACP -> H2O + 14-methyl-trans-hexa-dec-2-enoyl-ACP  (cytosol)

101. 14-methyl-trans-hexa-dec-2-enoyl-ACP:NAD+ oxidoreductase (A-specific) (rxn05438_c0), EC 1.3.1.0
   NADH + H+ + 14-methyl-trans-hexa-dec-2-enoyl-ACP -> NAD + 14-methyl-hexa-decanoyl-ACP  (cytosol)
   Genes: MARKY_RS01795

102. anteisoheptadecanoyl-lipoteichoic acid synthesis (n=24), linked, N-acetylglucosamine substituted (rxn10311_c0), EC 2.7.8.-
   24 UDP-N-acetylglucosamine + Anteisoheptadecanoyllipoteichoic acid (n=24), linked, unsubstituted <-> 24 UDP + Anteisoheptadecanoyllipoteichoic acid (n=24), linked, N-acetyl-D-glucosamine  (cytosol)
   Genes: MARKY_RS07970

103. citrate hydroxymutase (rxn00973_c0), EC 4.2.1.3
   Citrate <-> Isocitrate  (cytosol)
   Genes: MARKY_RS05305
   KEGG R01324

104. DNA replication (rxn13783_c0)
   -> DNA replication  (cytosol)
   Genes: MARKY_RS01275 and MARKY_RS06570 and MARKY_RS04485 and MARKY_RS11395 and MARKY_RS02185 and MARKY_RS02905 and MARKY_RS04965 and MARKY_RS00460 and MARKY_RS00575 and MARKY_RS04835 and MARKY_RS05135 and MARKY_RS11230 and MARKY_RS00010 and MARKY_RS06085 and MARKY_RS10895 and MARKY_RS01045 and MARKY_RS00005

105. rxn12008 (rxn12008_c0), EC 2.5.1.-
   Isopentenyldiphosphate + all-trans-Heptaprenyl diphosphate -> PPi + H+ + Farnesylfarnesylgeraniol  (cytosol)
   Genes: MARKY_RS04110
   KEGG R05611

106. aminopeptidase (rxn12637_c0), EC 3.4.13.18
   H2O + gly-asp-L <-> Glycine + L-Aspartate  (cytosol)
   Genes: MARKY_RS08570 or MARKY_RS02910 or (MARKY_RS06050 and MARKY_RS08205)

107. Gly-Phe aminopeptidase (rxn12846_c0), EC 3.4.11.2
   H2O + Gly-Phe <-> Glycine + L-Phenylalanine  (cytosol)
   Genes: MARKY_RS08570 or MARKY_RS02910 or (MARKY_RS06050 and MARKY_RS08205)

108. aminopeptidase (rxn12641_c0), EC 3.4.13.18
   H2O + L-alanylglycine <-> Glycine + L-Alanine  (cytosol)
   Genes: MARKY_RS08570 or MARKY_RS02910 or (MARKY_RS06050 and MARKY_RS08205)

109. Gly-Try aminopeptidase (rxn12847_c0), EC 3.4.11.2
   H2O + Gly-Tyr <-> Glycine + L-Tyrosine  (cytosol)
   Genes: MARKY_RS08570 or MARKY_RS02910 or (MARKY_RS06050 and MARKY_RS08205)

110. aminopeptidase (rxn12646_c0), EC 3.4.13.18
   H2O + Gly-Gln <-> Glycine + L-Glutamine  (cytosol)
   Genes: MARKY_RS08570 or MARKY_RS02910 or (MARKY_RS06050 and MARKY_RS08205)

111. Gly-Cys aminopeptidase (rxn12844_c0), EC 3.4.11.2
   H2O + Gly-Cys <-> Glycine + L-Cysteine  (cytosol)
   Genes: MARKY_RS08570 or MARKY_RS02910 or (MARKY_RS06050 and MARKY_RS08205)

112. methionyl aminopeptidase (rxn12634_c0)
   H2O + gly-glu-L <-> L-Glutamate + Glycine  (cytosol)
   Genes: MARKY_RS08570 or MARKY_RS02910 or (MARKY_RS06050 and MARKY_RS08205)

113. 10-Formyltetrahydrofolate:L-glutamate ligase (ADP-forming) (rxn01210_c0), EC 6.3.2.12, 6.3.2.17
   ATP + L-Glutamate + 10-Formyltetrahydrofolate -> ADP + Phosphate + H+ + 10-Formyl-THF-L-glutamate  (cytosol)
   Genes: MARKY_RS01475 and MARKY_RS05055
   KEGG R01654

114. methionyl aminopeptidase (rxn12640_c0)
   H2O + ala-L-glu-L <-> L-Glutamate + L-Alanine  (cytosol)
   Genes: MARKY_RS08570 or MARKY_RS02910 or (MARKY_RS06050 and MARKY_RS08205)

115. 4-Hydroxy-L-glutamate:2-oxoglutarate aminotransferase (rxn02339_c0), EC 2.6.1.23
   2-Oxoglutarate + 4-Hydroxy-L-glutamate <-> L-Glutamate + 4-Hydroxy-2-oxoglutarate  (cytosol)
   Genes: MARKY_RS00170 and MARKY_RS00350
   KEGG R03266

116. gamma-glutamyltranspeptidase family protein (rxn02792_c0), EC 2.3.2.2
   L-Glutamate + H+ + L-3-Cyanoalanine -> H2O + CO2 + gamma-Glutamyl-3-aminopropiononitrile  (cytosol)
   Genes: MARKY_RS11245

117. methionyl aminopeptidase (rxn12644_c0)
   H2O + ala-L-Thr-L <-> L-Alanine + L-Threonine  (cytosol)
   Genes: MARKY_RS08570 or MARKY_RS02910 or (MARKY_RS06050 and MARKY_RS08205)

118. aminopeptidase (rxn12639_c0), EC 3.4.13.18
   H2O + Ala-Gln <-> L-Alanine + L-Glutamine  (cytosol)
   Genes: MARKY_RS08570 or MARKY_RS02910 or (MARKY_RS06050 and MARKY_RS08205)

119. aminopeptidase (rxn12633_c0), EC 3.4.13.18
   H2O + ala-L-asp-L <-> L-Alanine + L-Aspartate  (cytosol)
   Genes: MARKY_RS08570 or MARKY_RS02910 or (MARKY_RS06050 and MARKY_RS08205)

120. aminopeptidase (rxn12642_c0), EC 3.4.13.18
   H2O + Ala-His <-> L-Alanine + L-Histidine  (cytosol)
   Genes: MARKY_RS08570 or MARKY_RS02910 or (MARKY_RS06050 and MARKY_RS08205)

121. methionyl aminopeptidase (rxn12636_c0)
   H2O + H+ + met-L-ala-L <-> L-Alanine + L-Methionine  (cytosol)
   Genes: MARKY_RS08570 or MARKY_RS02910 or (MARKY_RS06050 and MARKY_RS08205)

122. aminopeptidase (rxn12635_c0), EC 3.4.13.18
   H2O + Gly-Met <-> Glycine + L-Methionine  (cytosol)
   Genes: MARKY_RS08570 or MARKY_RS02910 or (MARKY_RS06050 and MARKY_RS08205)

123. Gly-Leu aminopeptidase (rxn12845_c0), EC 3.4.11.2
   H2O + Gly-Leu <-> Glycine + L-Leucine  (cytosol)
   Genes: MARKY_RS08570 or MARKY_RS02910 or (MARKY_RS06050 and MARKY_RS08205)

124. methionyl aminopeptidase (rxn12645_c0)
   H2O + gly-asn-L <-> Glycine + L-Asparagine  (cytosol)
   Genes: MARKY_RS08570 or MARKY_RS02910 or (MARKY_RS06050 and MARKY_RS08205)

125. palmitoyl-lipoteichoic acid synthesis (n=24), linked, N-acetylglucosamine substituted (rxn10307_c0), EC 2.7.8.-
   24 UDP-N-acetylglucosamine + Palmitoyllipoteichoic acid (n=24), linked, unsubstituted <-> 24 UDP + Palmitoyllipoteichoic acid (n=24), linked, N-acetyl-D-glucosamine  (cytosol)
   Genes: MARKY_RS07970

126. methionyl aminopeptidase (rxn12638_c0)
   H2O + gly-pro-L -> Glycine + L-Proline  (cytosol)
   Genes: MARKY_RS08570 or MARKY_RS02910 or (MARKY_RS06050 and MARKY_RS08205)

127. (S)-2-methylbutanoyl-CoA:oxygen 2,3-oxidoreductase (rxn02268_c0), EC 1.3.99.2
   O2 + 2 2-Methylbutyryl-CoA -> 2 H2O + 2 Tiglyl-CoA  (cytosol)
   Genes: MARKY_RS00365 and MARKY_RS06960 and MARKY_RS02660 and MARKY_RS00205

128. FACOAL150(anteiso) (rxn05248_c0), EC 6.2.1.3
   ATP + CoA + fa4 -> PPi + AMP + fa4coa  (cytosol)
   Genes: MARKY_RS10795 and MARKY_RS06980 and MARKY_RS06540 and MARKY_RS00195

129. anteisopentadecanoyl-lipoteichoic acid synthesis (n=24), linked, N-acetylglucosamine substituted (rxn10314_c0), EC 2.7.8.-
   24 UDP-N-acetylglucosamine + Anteisopentadecanoyllipoteichoic acid (n=24), linked, unsubstituted <-> 24 UDP + Anteisopentadecanoyllipoteichoic acid (n=24), linked, N-acetyl-D-glucosamine  (cytosol)
   Genes: MARKY_RS07970

130. NCAIR synthetase and NCAIR mutase (rxn05229_c0)
   ATP + H2CO3 + AIR -> ADP + Phosphate + H+ + 5'-Phosphoribosyl-4-carboxy-5-aminoimidazole  (cytosol)
   Genes: MARKY_RS08490 and MARKY_RS08495

131. 14-methyl-trans-pentadec-2-enoyl-ACP:NAD+ oxidoreductase (A-specific) (rxn05450_c0), EC 1.3.1.0
   NADH + H+ + 14-methyl-trans-pentadec-2-enoyl-ACP -> NAD + 14-methyl-pentadecanoyl-ACP  (cytosol)
   Genes: MARKY_RS01795

132. 4-amino-5-hydroxymethyl-2-methylpyrimidine synthetase (rxn09997_c0)
   H2O + AIR <-> 0.5 O2 + Phosphate + H+ + Glycolaldehyde + Toxopyrimidine  (cytosol)
   Genes: MARKY_RS08775

133. Acetyl-CoA:carbon-dioxide ligase (ADP-forming) (rxn06673_c0), EC 6.4.1.2
   Acetyl-CoA + Carboxybiotin-carboxyl-carrier protein -> Malonyl-CoA + Holo-[carboxylase]  (cytosol)
   Genes: MARKY_RS01890 and MARKY_RS01885 and MARKY_RS08285
   KEGG R04386

134. 10-methyl-trans-undec-2-enoyl-ACP:NAD+ oxidoreductase (A-specific) (rxn05448_c0), EC 1.3.1.0
   NADH + H+ + 10-methyl-trans-undec-2-enoyl-ACP -> NAD + 10-methyl-undecanoyl-ACP  (cytosol)
   Genes: MARKY_RS01795

135. 10-methyl-undecanoyl-ACP:malonyl-[acyl-carrier-protein] C-acyltransferase (decarboxylating) (rxn05425_c0), EC 2.3.1.0
   Malonyl-acyl-carrierprotein- + 10-methyl-undecanoyl-ACP -> CO2 + ACP + 12-methyl-3-oxo-tridecanoyl-ACP  (cytosol)
   Genes: MARKY_RS04280 and MARKY_RS04260

136. 12-methyl-3-oxo-tridecanoyl-ACP:NADP+ oxidoreductase (rxn05426_c0), EC 1.1.1.0
   NADPH + H+ + 12-methyl-3-oxo-tridecanoyl-ACP <-> NADP + 12-methyl-3-hydroxy-tridecanoyl-ACP  (cytosol)
   Genes: MARKY_RS08400 and MARKY_RS09780 and MARKY_RS04270

137. 6-methyl-trans-hept-2-enoyl-ACP:NAD+ oxidoreductase (A-specific) (rxn05446_c0), EC 1.3.1.0
   NADH + H+ + 6-methyl-trans-hept-2-enoyl-ACP -> NAD + 6-methyl-heptanoyl-ACP  (cytosol)
   Genes: MARKY_RS01795

138. 6-methyl-heptanoyl-ACP:malonyl-[acyl-carrier-protein] C-acyltransferase (decarboxylating) (rxn05417_c0), EC 2.3.1.0
   Malonyl-acyl-carrierprotein- + 6-methyl-heptanoyl-ACP -> CO2 + ACP + 8-methyl-3-oxo-nonanoyl-ACP  (cytosol)
   Genes: MARKY_RS04280 and MARKY_RS04260

139. 8-methyl-3-oxo-nonanoyl-ACP:NADP+ oxidoreductase (rxn05418_c0), EC 1.1.1.0
   NADPH + H+ + 8-methyl-3-oxo-nonanoyl-ACP <-> NADP + 8-methyl-3-hydroxy-nonanoyl-ACP  (cytosol)
   Genes: MARKY_RS08400 and MARKY_RS04270 and MARKY_RS09780

140. guanylate kinase (GMP:dATP) (rxn09562_c0)
   H+ + dATP + GMP <-> GDP + dADP  (cytosol)
   Genes: MARKY_RS08165

141. RNA transcription (rxn13784_c0)
   -> RNA transcription  (cytosol)
   Genes: MARKY_RS08540 and MARKY_RS07650 and MARKY_RS02305 and MARKY_RS07345 and MARKY_RS04345 and MARKY_RS03375 and MARKY_RS02925 and MARKY_RS02300 and MARKY_RS05220

142. Ferrocytochrome-c:oxygen oxidoreductase (rxn00058_c0), EC 1.7.2.1, 1.9.3.1
   O2 + 4 H+ + 4 Cytochrome c2+ <-> 2 H2O + 4 Cytochrome c3+  (cytosol)
   Genes: MARKY_RS09865 or MARKY_RS09840 or MARKY_RS09870 or MARKY_RS09850 or MARKY_RS09845 or MARKY_RS09855 or MARKY_RS09845
   KEGG R00081

143. aldehyde dehydrogenase (aminoacetaldehyde, NAD) (rxn05735_c0)
   H2O + NAD + Aminoacetaldehyde -> NADH + Glycine + 2 H+  (cytosol)
   Genes: MARKY_RS04600 and MARKY_RS06405

144. aminopeptidase (rxn12643_c0), EC 3.4.13.18
   H2O + Ala-Leu -> L-Alanine + L-Leucine  (cytosol)
   Genes: MARKY_RS08570 or MARKY_RS02910 or (MARKY_RS06050 and MARKY_RS08205)

145. FACOAL170(anteiso) (rxn05251_c0), EC 6.2.1.3
   ATP + CoA + fa12 -> PPi + AMP + fa12coa  (cytosol)
   Genes: MARKY_RS06980 and MARKY_RS10795 and MARKY_RS00195 and MARKY_RS06540

146. Protein biosynthesis (rxn13782_c0)
   -> Protein biosynthesis  (cytosol)
   Genes: MARKY_RS02370 and MARKY_RS08960 and MARKY_RS08605 and MARKY_RS05900 and MARKY_RS08590 and MARKY_RS08600 and MARKY_RS03060 and MARKY_RS08615 and MARKY_RS06000 and MARKY_RS09950 and MARKY_RS07030 and MARKY_RS08700 and MARKY_RS08705 and MARKY_RS06255 and MARKY_RS06115 and MARKY_RS08670 and MARKY_RS08665 and MARKY_RS11120 and MARKY_RS06935 and MARKY_RS08680 and MARKY_RS08640 and MARKY_RS08585 and MARKY_RS00510 and MARKY_RS06600 and MARKY_RS08965 and MARKY_RS04380 and MARKY_RS05780 and MARKY_RS00160 and MARKY_RS08595 and MARKY_RS03920 and MARKY_RS02295 and MARKY_RS08535 and MARKY_RS02290 and MARKY_RS02285 and MARKY_RS08635 and MARKY_RS07665 and MARKY_RS08620 and MARKY_RS08550 and MARKY_RS08675 and MARKY_RS05275 and MARKY_RS07645 and MARKY_RS08655 and MARKY_RS06260 and MARKY_RS03915 and MARKY_RS08650 and MARKY_RS00450 and MARKY_RS04055 and MARKY_RS08660 and MARKY_RS08645 and MARKY_RS03905 and MARKY_RS07575 and MARKY_RS08555 and MARKY_RS00455 and MARKY_RS08685 and MARKY_RS04285 and MARKY_RS06140 and MARKY_RS02360 and MARKY_RS01360 and MARKY_RS00515 and MARKY_RS08630 and MARKY_RS01355 and MARKY_RS05545 and MARKY_RS09330 and MARKY_RS03870 and MARKY_RS08610 and MARKY_RS00465 and MARKY_RS06170 and MARKY_RS06110 and MARKY_RS08545 and MARKY_RS06930 and MARKY_RS02265 and MARKY_RS08560 and MARKY_RS08625 and MARKY_RS04855

147. ATP:D-fructose 6-phosphotransferase (rxn00547_c0), EC 2.7.1.1, 2.7.1.4
   ATP + D-Fructose <-> ADP + H+ + D-fructose-6-phosphate  (cytosol)
   Genes: MARKY_RS04550
   KEGG R00760

148. D-mannose-6-phosphate aldose-ketose-isomerase (rxn00559_c0), EC 5.3.1.8
   D-mannose-6-phosphate <-> D-fructose-6-phosphate  (cytosol)
   Genes: MARKY_RS09220
   KEGG R00772

149. D-glucose-6-phosphate aldose-ketose-isomerase (rxn00558_c0), EC 5.3.1.9
   D-glucose-6-phosphate <-> D-fructose-6-phosphate  (cytosol)
   Genes: MARKY_RS09815
   KEGG R00771

150. 2-Acetolactate methylmutase (rxn02187_c0), EC 5.4.99.3
   ALCTT <-> 2-Oxo-3-hydroxyisovalerate  (cytosol)
   Genes: MARKY_RS04805
   KEGG R03052

151. 3-Oxooctodecanoyl-ACP:malonyl-[acyl-carrier-protein] C-acyltransferase (decarboxylating) (rxn05460_c0), EC 2.3.1.0
   hexadecanoyl-acp + Malonyl-acyl-carrierprotein- -> CO2 + ACP + 3-Oxooctodecanoyl-ACP  (cytosol)
   Genes: MARKY_RS04280 and MARKY_RS04260

152. 3-Hydroxyoctodecanoyl-ACP:NADP+ oxidoreductase (rxn05461_c0), EC 1.1.1.0
   NADPH + H+ + 3-Oxooctodecanoyl-ACP <-> NADP + 3-Hydroxyoctodecanoyl-ACP  (cytosol)
   Genes: MARKY_RS08400 and MARKY_RS09780 and MARKY_RS04270

153. isopentadecanoyl-lipoteichoic acid synthesis (n=24), linked, N-acetylglucosamine substituted (rxn10313_c0), EC 2.7.8.-
   24 UDP-N-acetylglucosamine + Isopentadecanoyllipoteichoic acid (n=24), linked, unsubstituted <-> 24 UDP + Isopentadecanoyllipoteichoic acid (n=24), linked, N-acetyl-D-glucosamine  (cytosol)
   Genes: MARKY_RS07970

154. rxn04132 (rxn04132_c0)
   H2O + 5-Hydroxyisourate -> CO2 + H+ + (R)-Allantoin  (cytosol)
   KEGG R06063

155. ATP:5-dehydro-2-deoxy-D-gluconate 6-phosphotransferase (rxn03932_c0)
   ATP + DKH <-> ADP + H+ + DKHP  (cytosol)
   Genes: MARKY_RS04730

156. sulphite reductase (rxn05902_c0), EC 1.8.7.1
   3 H2O + H2S + 3 Oxidizedferredoxin <-> 6 H+ + Sulfite + 3 Reducedferredoxin  (cytosol)
   Genes: MARKY_RS09395

157. isoheptadecanoyl-lipoteichoic acid synthesis (n=24), linked, N-acetylglucosamine substituted (rxn10310_c0), EC 2.7.8.-
   24 UDP-N-acetylglucosamine + Isoheptadecanoyllipoteichoic acid (n=24), linked, unsubstituted <-> 24 UDP + Isoheptadecanoyllipoteichoic acid (n=24), linked, N-acetyl-D-glucosamine  (cytosol)
   Genes: MARKY_RS07970

158. FACOAL140(ISO) (rxn05247_c0), EC 6.2.1.3
   ATP + CoA + fa1 -> PPi + AMP + fa1coa  (cytosol)
   Genes: MARKY_RS06980 and MARKY_RS10795 and MARKY_RS00195 and MARKY_RS06540

159. 4-methyl-trans-pent-2-enoyl-ACP:NAD+ oxidoreductase (A-specific) (rxn05445_c0), EC 1.3.1.0
   NADH + H+ + 4-methyl-trans-pent-2-enoyl-ACP -> NAD + 4-methyl-pentanoyl-ACP  (cytosol)
   Genes: MARKY_RS01795

160. 4-methyl-pentanoyl-ACP:malonyl-[acyl-carrier-protein] C-acyltransferase (decarboxylating) (rxn05413_c0), EC 2.3.1.0
   Malonyl-acyl-carrierprotein- + 4-methyl-pentanoyl-ACP -> CO2 + ACP + 6-methyl-3-oxo-heptanoyl-ACP  (cytosol)
   Genes: MARKY_RS04280 and MARKY_RS04260

161. 6-methyl-3-oxo-heptanoyl-ACP:NADP+ oxidoreductase (rxn05414_c0), EC 1.1.1.0
   NADPH + H+ + 6-methyl-3-oxo-heptanoyl-ACP <-> NADP + 6-methyl-3-hydroxy-heptanoyl-ACP  (cytosol)
   Genes: MARKY_RS08400 and MARKY_RS04270 and MARKY_RS09780

162. 12-methyl-trans-tridec-2-enoyl-ACP:NAD+ oxidoreductase (A-specific) (rxn05449_c0), EC 1.3.1.0
   NADH + H+ + 12-methyl-trans-tridec-2-enoyl-ACP -> NAD + 12-methyl-tridecanoyl-ACP  (cytosol)
   Genes: MARKY_RS01795

163. 12-methyl-tridecanoyl-ACP:malonyl-[acyl-carrier-protein] C-acyltransferase (decarboxylating) (rxn05429_c0), EC 2.3.1.0
   Malonyl-acyl-carrierprotein- + 12-methyl-tridecanoyl-ACP -> CO2 + ACP + 14-methyl-3-oxo-pentadecanoyl-ACP  (cytosol)
   Genes: MARKY_RS04280 and MARKY_RS04260

164. 14-methyl-3-oxo-pentadecanoyl-ACP:NADP+ oxidoreductase (rxn05430_c0), EC 1.1.1.0
   NADPH + H+ + 14-methyl-3-oxo-pentadecanoyl-ACP <-> NADP + 14-methyl-3-hydroxy-pentadecanoyl-ACP  (cytosol)
   Genes: MARKY_RS08400 and MARKY_RS09780 and MARKY_RS04270

165. glycerol-3-phosphate: acyl-coa acyltransferase (16:0) (rxn10202_c0), EC 2.3.1.15
   H+ + Glycerol-3-phosphate + Palmitoyl-CoA -> CoA + 1-hexadecanoyl-sn-glycerol 3-phosphate  (cytosol)
   Genes: MARKY_RS08860 and MARKY_RS05015 and MARKY_RS02110

166. palmitoyl-1-acylglycerol-3-phosphate O-acyltransferase (rxn10211_c0), EC 2.3.1.51
   Palmitoyl-CoA + 1-hexadecanoyl-sn-glycerol 3-phosphate -> CoA + 1,2-dihexadecanoyl-sn-glycerol 3-phosphate  (cytosol)
   Genes: MARKY_RS02170

167. FACOAL170(ISO) (rxn05252_c0), EC 6.2.1.3
   ATP + CoA + fa11 -> PPi + AMP + fa11coa  (cytosol)
   Genes: MARKY_RS10795 and MARKY_RS06980 and MARKY_RS06540 and MARKY_RS00195

168. stearoyl-lipoteichoic acid synthesis (n=24), linked, N-acetylglucosamine substituted (rxn10309_c0), EC 2.7.8.-
   24 UDP-N-acetylglucosamine + Stearoyllipoteichoic acid (n=24), linked, unsubstituted <-> 24 UDP + Stearoyllipoteichoic acid (n=24), linked, N-acetyl-D-glucosamine  (cytosol)
   Genes: MARKY_RS07970

169. FACOAL150(ISO) (rxn05249_c0), EC 6.2.1.3
   ATP + CoA + fa3 -> PPi + AMP + fa3coa  (cytosol)
   Genes: MARKY_RS10795 and MARKY_RS06980 and MARKY_RS06540 and MARKY_RS00195

170. Dihydrolipoamide:NAD+ oxidoreductase (rxn01241_c0), EC 1.8.1.4
   NAD + Dihydrolipoamide <-> NADH + H+ + Lipoamide  (cytosol)
   Genes: MARKY_RS03595 or MARKY_RS09325
   KEGG R01698

171. isohexadecanoyl-lipoteichoic acid synthesis (n=24), linked, N-acetylglucosamine substituted (rxn10315_c0), EC 2.7.8.-
   24 UDP-N-acetylglucosamine + Isohexadecanoyllipoteichoic acid (n=24), linked, unsubstituted <-> 24 UDP + Isohexadecanoyllipoteichoic acid (n=24), linked, N-acetyl-D-glucosamine  (cytosol)
   Genes: MARKY_RS07970

172. 8-methyl-trans-non-2-enoyl-ACP:NAD+ oxidoreductase (A-specific) (rxn05447_c0), EC 1.3.1.0
   NADH + H+ + 8-methyl-trans-non-2-enoyl-ACP -> NAD + 8-methyl-nonanoyl-ACP  (cytosol)
   Genes: MARKY_RS01795

173. 8-methyl-nonanoyl-ACP:malonyl-[acyl-carrier-protein] C-acyltransferase (decarboxylating) (rxn05421_c0), EC 2.3.1.0
   Malonyl-acyl-carrierprotein- + 8-methyl-nonanoyl-ACP -> CO2 + ACP + 10-methyl-3-oxo-undecanoyl-ACP  (cytosol)
   Genes: MARKY_RS04280 and MARKY_RS04260

174. 10-methyl-3-oxo-undecanoyl-ACP:NADP+ oxidoreductase (rxn05422_c0), EC 1.1.1.0
   NADPH + H+ + 10-methyl-3-oxo-undecanoyl-ACP <-> NADP + 10-methyl-3-hydroxy-undecanoyl-ACP  (cytosol)
   Genes: MARKY_RS08400 and MARKY_RS04270 and MARKY_RS09780

175. rxn04133 (rxn04133_c0)
   H2O + 5-Hydroxyisourate -> CO2 + H+ + Allantoin  (cytosol)
   KEGG R06064

176. hydrogen peroxide reductase (thioredoxin) (rxn09296_c0), EC 1.11.1.-
   H2O2 + trdrd -> 2 H2O + trdox  (cytosol)
   Genes: MARKY_RS02105

177. myristoyl-lipoteichoic acid synthesis (n=24), linked, N-acetylglucosamine substituted (rxn10308_c0), EC 2.7.8.-
   24 UDP-N-acetylglucosamine + Myristoyllipoteichoic acid (n=24), linked, unsubstituted <-> 24 UDP + Myristoyllipoteichoic acid (n=24), linked, N-acetyl-D-glucosamine  (cytosol)
   Genes: MARKY_RS07970

178. trans-Octodec-2-enoyl-ACP:NAD+ oxidoreductase (A-specific) (rxn05464_c0), EC 1.3.1.0
   NADH + H+ + trans-Octodec-2-enoyl-ACP -> NAD + Octodecanoyl-ACP  (cytosol)
   Genes: MARKY_RS01795

179. 2-Methylpropanoyl-CoA:oxygen 2,3-oxidoreductase (rxn01923_c0), EC 1.3.99.2
   O2 + 2 Isobutyryl-CoA -> 2 H2O + 2 Methacrylyl-CoA  (cytosol)
   Genes: MARKY_RS00365 and MARKY_RS00205 and MARKY_RS02660 and MARKY_RS06960

180. isotetradecanoyl-lipoteichoic acid synthesis (n=24), linked, N-acetylglucosamine substituted (rxn10312_c0), EC 2.7.8.-
   24 UDP-N-acetylglucosamine + Isotetradecanoyllipoteichoic acid (n=24), linked, unsubstituted <-> 24 UDP + Isotetradecanoyllipoteichoic acid (n=24), linked, N-acetyl-D-glucosamine  (cytosol)
   Genes: MARKY_RS07970

181. (1R,2S)-1-hydroxybutane-1,2,4-tricarboxylate:NAD+ oxidoreductase (decarboxylating) (rxn01420_c0), EC 1.1.1.87
   H+ + Oxaloglutarate -> CO2 + 2-Oxoadipate  (cytosol)
   Genes: MARKY_RS07720
   KEGG R01936

182. alpha-D-Glucose-1-phosphate:alpha-D-glucose-1-phosphate 4-alpha-D-glucosyltransferase (dephosphorylating) (rxn00703_c0), EC 2.4.1.139
   2 Phosphate + Maltose -> H2O + 2 Glucose-1-phosphate  (cytosol)
   KEGG R06061

183. S-Adenosyl-L-methionine hydrolase (rxn00125_c0), EC 3.3.1.2
   H+ + 5-Methylthioadenosine + L-Homoserine -> H2O + S-Adenosyl-L-methionine  (cytosol)
   KEGG R00175

184. Methyltransferase (rxn11944_c0), EC 2.1.1.-
   S-Adenosyl-L-methionine + Tetrahydropteroyltri-L-glutamate -> S-Adenosyl-homocysteine + H+ + 5-Methyltetrahydropteroyltri-L-glutamate  (cytosol)
   Genes: MARKY_RS05795

185. 2-octaprenylphenol hydroxylase (rxn12225_c0)
   O2 + 2 2-Octaprenylphenol -> 2 2-Octaprenyl-6-hydroxyphenol  (cytosol)

186. stearoyl-cardiolipin synthase (rxn10336_c0)
   2 Phosphatidylglycerol dioctadecanoyl -> Glycerol + Stearoylcardiolipin (B. subtilis)  (cytosol)

187. 4-hydroxy-benzyl-alcohol dehydrogenase (rxn12239_c0)
   NAD + 4-Hydroxy-benzylalcohol -> NADH + H+ + p-Hydroxybenzaldehyde  (cytosol)

188. menaquinone biosynthesis protein-related (rxn04675_c0), EC 2.5.1.64, 4.1.1.71, 4.1.3.-
   2-Oxoglutarate + H+ + Isochorismate -> CO2 + Pyruvate + SHCHC  (cytosol)

189. 2-Acetolactate pyruvate-lyase (carboxylating) (rxn02185_c0), EC 2.2.1.6
   TPP + ALCTT <-> Pyruvate + 2-Hydroxyethyl-ThPP  (cytosol)
   Genes: MARKY_RS04800 and MARKY_RS04795
   KEGG R03050

190. (S)-2-Aceto-2-hydroxybutanoate pyruvate-lyase (carboxylating) (rxn03194_c0), EC 2.2.1.6
   2-Oxobutyrate + 2-Hydroxyethyl-ThPP <-> TPP + 2-Aceto-2-hydroxybutanoate  (cytosol)
   Genes: MARKY_RS04800 and MARKY_RS04795
   KEGG R04673

191. 2-octaprenyl-6-methoxyphenol hydroxylase (rxn12224_c0)
   O2 + 2-Octaprenyl-6-methoxyphenol -> H2O + 2-Octaprenyl-6-methoxy-1,4-benzoquinone  (cytosol)

192. L-aminoadipate-semialdehyde dehydrogenase (NADPH) (rxn09638_c0), EC 1.2.1.95
   ATP + NADPH + L-2-Aminoadipate -> NADP + PPi + AMP + 2-Aminoadipate 6-semialdehyde  (cytosol)